One subsystem of GCA_010669225.1 (dienerlab/2026_strain_course), a genome-scale metabolic model of an organism or community that the file does not name: 15 reactions and 3 genes.

- ATP + 2'-Deoxy-5-hydroxymethylcytidine-5'-diphosphate <=> ADP + 2'-Deoxy-5-hydroxymethylcytidine-5'-triphosphate in the cytosol. ATP:2'-deoxy-5-hydroxymethylcytidine-5'-diphosphate phosphotransferase (EC 2.7.4.6), encoded by CP048627_1_386.
- ATP + UDP <=> ADP + UTP in the cytosol. ATP:UDP phosphotransferase (EC 2.7.4.6), encoded by CP048627_1_386.
- H+ + ATP + UMP <=> ADP + UDP in the cytosol. ATP:UMP phosphotransferase (EC 2.7.4.22, 2.7.4.14), encoded by CP048627_1_1784 or CP048627_1_794.
- ATP + GDP <=> ADP + GTP in the cytosol. ATP:GDP phosphotransferase (EC 2.7.4.6), encoded by CP048627_1_386.
- ATP + NDP <=> ADP + NTP in the cytosol. ATP:nucleoside-diphosphate phosphotransferase (EC 2.7.4.6), encoded by CP048627_1_386.
- H+ + ATP + CMP => ADP + CDP in the cytosol. ATP:CMP phosphotransferase (EC 2.7.4.22, 2.7.4.14), encoded by CP048627_1_1784 or CP048627_1_794.
- ATP + CDP <=> ADP + CTP in the cytosol. ATP:CDP phosphotransferase (EC 2.7.4.6), encoded by CP048627_1_386.
- ATP + IDP <=> ADP + ITP in the cytosol. ATP:IDP phosphotransferase (EC 2.7.4.6), encoded by CP048627_1_386.
- ATP + dADP <=> ADP + dATP in the cytosol. ATP:dADP phosphotransferase (EC 2.7.4.6), encoded by CP048627_1_386.
- H+ + ATP + dCMP <=> ADP + dCDP in the cytosol. ATP:dCMP phosphotransferase (EC 2.7.4.22, 2.7.4.14), encoded by CP048627_1_1784 or CP048627_1_794.
- ATP + dCDP <=> ADP + dCTP in the cytosol. ATP:dCDP phosphotransferase (EC 2.7.4.6), encoded by CP048627_1_386.
- ATP + dGDP <=> ADP + dGTP in the cytosol. ATP:dGDP phosphotransferase (EC 2.7.4.6), encoded by CP048627_1_386.
- ATP + dTDP <=> ADP + TTP in the cytosol. ATP:dTDP phosphotransferase (EC 2.7.4.6), encoded by CP048627_1_386.
- ATP + dUDP <=> ADP + dUTP in the cytosol. ATP:dUDP phosphotransferase (EC 2.7.4.6), encoded by CP048627_1_386.
- ATP + dIDP <=> ADP + dITP in the cytosol. ATP:dIDP phosphotransferase (EC 2.7.4.6), encoded by CP048627_1_386.

Subsystem: CMP phosphorylation